One subsystem of SRR9220722.asm1 (Gibbons-Lab/2021_microbiome_course_data), a genome-scale metabolic model of an organism or community that the file does not name: 18 reactions and 32 genes.
The model file names no subsystems; reactions are grouped by the subsystem or pathway that their identifiers have in BiGG, VMH, KEGG or MetaCyc, so a group may be only a fragment of its pathway.

1. Aminopropanol dehydrogenase reversible, EC 1.1.1.75, 2.3.1.37
   Aminoacetone + H+ + NADH <-> 1-Aminopropan-2-ol + NAD+  (cytosol)
   Genes: k141_172_116

2. Aspartate kinase, EC 2.7.2.4
   L-Aspartate + ATP <-> 4-Phospho-L-aspartate + ADP  (cytosol)
   Genes: k141_169_169 or k141_172_109 or k141_174_174

3. Aspartate-semialdehyde dehydrogenase, EC 1.2.1.11
   L-Aspartate 4-semialdehyde + NADP+ + Phosphate <-> 4-Phospho-L-aspartate + H+ + NADPH  (cytosol)
   Genes: k141_159_156 or k141_59_118

4. L-allo-threonine dehydrogenase, EC 1.1.1.381
   L-Allo-threonine + NADP+ <-> L-2-Amino-3-oxobutanoate + H+ + NADPH  (cytosol)
   Genes: k141_150_8

5. Homoserine dehydrogenase (NADPH), EC 1.1.1.3
   L-Homoserine + NADP+ <-> L-Aspartate 4-semialdehyde + H+ + NADPH  (cytosol)
   Genes: k141_169_169 or k141_172_109

6. Dihydrodipicolinate synthase
   L-Aspartate 4-semialdehyde + Pyruvate -> 2,3-Dihydrodipicolinate + 2 H2O + H+  (cytosol)
   Genes: k141_159_30 or k141_214_12

7. Dihydrodipicolinate reductase (NADPH), EC 1.3.1.26
   2,3-Dihydrodipicolinate + H+ + NADPH -> NADP+ + 2,3,4,5-Tetrahydrodipicolinate  (cytosol)
   Genes: k141_169_197

8. Tetrahydrodipicolinate succinylase, EC 2.3.1.117
   H2O + Succinyl-CoA + 2,3,4,5-Tetrahydrodipicolinate -> CoA + N-Succinyl-2-L-amino-6-oxoheptanedioate  (cytosol)
   Genes: k141_105_35 or k141_169_327

9. Succinyldiaminopimelate transaminase, EC 2.6.1.17
   2-Oxoglutarate + N-Succinyl-LL-2,6-diaminoheptanedioate <-> L-Glutamate + N-Succinyl-2-L-amino-6-oxoheptanedioate  (cytosol)
   Genes: k141_159_110 or k141_166_137 or k141_229_109 or k141_29_51 or k141_57_188 or k141_59_192 or k141_96_336

10. Homoserine kinase, EC 2.7.1.39
   ATP + L-Homoserine -> ADP + H+ + O-Phospho-L-homoserine  (cytosol)
   Genes: k141_169_170

11. Threonine synthase, EC 4.2.3.1
   H2O + O-Phospho-L-homoserine -> Phosphate + L-Threonine  (cytosol)
   Genes: k141_169_171

12. Threonine aldolase, EC 4.1.2.48, 4.1.2.5
   L-Threonine -> Acetaldehyde + Glycine  (cytosol)
   Genes: k141_1_103 or k141_229_75

13. Phospho-L-threonine phosphatase (periplasmic), EC 3.1.3
   H2O + L-Threonine O-3-phosphate -> Phosphate + L-Threonine  (periplasm)
   Genes: k141_105_111 or k141_174_144

14. Succinyl-diaminopimelate desuccinylase, EC 3.5.1.18
   H2O + N-Succinyl-LL-2,6-diaminoheptanedioate -> LL-2,6-Diaminoheptanedioate + Succinate  (cytosol)
   Genes: k141_159_37 or k141_96_113

15. Diaminopimelate epimerase, EC 5.1.1.7
   LL-2,6-Diaminoheptanedioate <-> Meso-2,6-Diaminoheptanedioate  (cytosol)
   Genes: k141_187_41

16. Diaminopimelate decarboxylase, EC 4.1.1.20
   Meso-2,6-Diaminoheptanedioate + H+ -> CO2 + L-Lysine  (cytosol)
   Genes: k141_96_162

17. Lysine decarboxylase, EC 4.1.1.18
   H+ + L-Lysine -> 1,5-Diaminopentane + CO2  (cytosol)
   Genes: k141_169_348 or k141_174_71 or k141_174_86

18. L-allo-Threonine Aldolase
   L-Allo-threonine -> Acetaldehyde + Glycine  (cytosol)
   Genes: k141_1_103 or k141_229_75

Subsystem: Threonine and Lysine Metabolism